# Benzoate degradation - Asticcacaulis sp. DW145
KEGG pathway astd00362
Organism: Asticcacaulis sp. DW145 (Prokaryotes > Bacteria > Alphaproteobacteria > Asticcacaulis)
Genes are placed on KEGG's reference pathway by orthology. The organism may not use every step.
Only part of this genome's gene assignments is listed here.
Class: Metabolism > Xenobiotics biodegradation and metabolism

## Reactions
  Cyclohexane-1-carboxylate => trans-4-Hydroxycyclohexanecarboxylate. Cyclohexane-1-carboxylate + 2 Reduced ferredoxin + Oxygen + 2 H+ <=> trans-4-Hydroxycyclohexanecarboxylate + 2 Oxidized ferredoxin + H2O (R13327, EC 1.14.15.40). Catalysed by 3-phenylpropionate/trans-cinnamate dioxygenase ferredoxin reductase component: ATDW_13680.
  2-Hydroxy-2,4-pentadienoate => 4-Hydroxy-2-oxopentanoate. 2-Hydroxy-2,4-pentadienoate + H2O <=> 4-Hydroxy-2-oxopentanoate (R02601, EC 4.2.1.80). Catalysed by 2-keto-4-pentenoate hydratase: ATDW_19830.
  Parapyruvate => Pyruvate. Parapyruvate <=> 2 Pyruvate (R00008, EC 4.1.3.17). Catalysed by 4-hydroxy-4-methyl-2-oxoglutarate aldolase: ATDW_23800.
  3-Hydroxypimeloyl-CoA => 3-Oxopimeloyl-CoA. 3-Hydroxypimeloyl-CoA + NAD+ <=> 3-Oxopimeloyl-CoA + NADH + H+ (R05305, EC 1.1.1.35). Catalysed by 3-hydroxyacyl-CoA dehydrogenase / enoyl-CoA hydratase / 3-hydroxybutyryl-CoA epimerase: ATDW_08860.
  Glutaryl-CoA => Crotonoyl-CoA. Glutaryl-CoA + Electron-transferring flavoprotein <=> Crotonoyl-CoA + Reduced electron-transferring flavoprotein + CO2 (R02488, EC 1.3.8.6). Catalysed by glutaryl-CoA dehydrogenase: ATDW_19300.
  Crotonoyl-CoA => (S)-3-Hydroxybutanoyl-CoA. (S)-3-Hydroxybutanoyl-CoA <=> Crotonoyl-CoA + H2O (R03026, EC 4.2.1.17). Catalysed by 3-hydroxyacyl-CoA dehydrogenase / enoyl-CoA hydratase / 3-hydroxybutyryl-CoA epimerase: ATDW_08860.
  (S)-3-Hydroxybutanoyl-CoA => Acetoacetyl-CoA. (S)-3-Hydroxybutanoyl-CoA + NADP+ <=> Acetoacetyl-CoA + NADPH + H+ (R01976, EC 1.1.1.157). Catalysed by 3-hydroxybutyryl-CoA dehydrogenase: ATDW_03630.
  (1E)-4-Oxobut-1-ene-1,2,4-tricarboxylate => 4-Carboxy-4-hydroxy-2-oxoadipate. 4-Carboxy-4-hydroxy-2-oxoadipate <=> (1E)-4-Oxobut-1-ene-1,2,4-tricarboxylate + H2O (R04478, EC 4.2.1.83). Catalysed by 4-oxalmesaconate hydratase: ATDW_23830.
  4-Carboxy-4-hydroxy-2-oxoadipate <=> Oxaloacetate + Pyruvate (R00350, EC 4.1.3.17). Catalysed by 4-hydroxy-4-methyl-2-oxoglutarate aldolase: ATDW_23800.
  (1E)-4-Oxobut-1-ene-1,2,4-tricarboxylate <=> (1E,3E)-4-Hydroxybuta-1,3-diene-1,2,4-tricarboxylate (R07839, EC 5.3.2.8). Catalysed by 4-oxalomesaconate tautomerase: ATDW_23810.
